Purine metabolism in an organism or community that the file does not name
Subsystem of bin53.mdl (vicru93/Community-scale-metabolic-modelling-in-AD), a genome-scale metabolic model of an organism or community that the file does not name. It holds 52 reactions and 54 genes.
The model file names no subsystems; reactions are grouped by the subsystem or pathway that their identifiers have in BiGG, VMH, KEGG or MetaCyc, so a group may be only a fragment of its pathway.

1. XTP pyrophosphohydrolase (rxn01962_c0), EC 3.6.1.-, 3.6.1.66, 3.6.1.19
   H2O + XTP → PPi + 2 H+ + XMP  (cytosol)
   Genes: bin53.fa_assembly.RAST.CDS.1859

2. Xanthosine-5'-phosphate:L-glutamine amido-ligase (AMP-forming) (rxn00917_c0), EC 6.3.5.2
   H2O + ATP + L-Glutamine + XMP → PPi + AMP + L-Glutamate + 3 H+ + GMP  (cytosol)
   Genes: bin53.fa_assembly.RAST.CDS.1258 or bin53.fa_assembly.RAST.CDS.1258

3. Guanosine 5'-monophosphate phosphohydrolase (rxn00913_c0), EC 3.1.3.5
   H2O + GMP → Phosphate + Guanosine  (cytosol)
   Genes: bin53.fa_assembly.RAST.CDS.1646_mRNA and bin53.fa_assembly.RAST.CDS.1646

4. guanosine:phosphate alpha-D-ribosyltransferase (rxn01548_c0), EC 2.4.2.1, 2.4.2.15
   Phosphate + Guanosine ⇌ Guanine + Ribose 1-phosphate  (cytosol)
   Genes: bin53.fa_assembly.RAST.CDS.1510_mRNA and bin53.fa_assembly.RAST.CDS.1510

5. Deoxyguanosine:orthophosphate ribosyltransferase (rxn01446_c0), EC 2.4.2.1, 2.4.2.4
   Phosphate + Deoxyguanosine ⇌ Guanine + deoxyribose-1-phosphate  (cytosol)
   Genes: bin53.fa_assembly.RAST.CDS.1510_mRNA and bin53.fa_assembly.RAST.CDS.1510

6. Deoxyadenosine:orthophosphate ribosyltransferase (rxn01859_c0), EC 2.4.2.1
   Phosphate + Deoxyadenosine ⇌ Adenine + deoxyribose-1-phosphate  (cytosol)
   Genes: bin53.fa_assembly.RAST.CDS.1510_mRNA and bin53.fa_assembly.RAST.CDS.1510

7. Adenosine:phosphate alpha-D-ribosyltransferase (rxn01138_c0), EC 2.4.2.1
   Phosphate + Adenosine ⇌ Adenine + Ribose 1-phosphate  (cytosol)
   Genes: bin53.fa_assembly.RAST.CDS.1510_mRNA and bin53.fa_assembly.RAST.CDS.1510

8. AMP phosphoribohydrolase (rxn00131_c0), EC 3.2.2.4
   ribose-5-phosphate + Adenine → H2O + AMP  (cytosol)

9. inosine:phosphate alpha-D-ribosyltransferase (rxn01358_c0), EC 2.4.2.1, 2.4.2.15
   Phosphate + Inosine ⇌ HYXN + Ribose 1-phosphate  (cytosol)
   Genes: bin53.fa_assembly.RAST.CDS.1510_mRNA and bin53.fa_assembly.RAST.CDS.1510

10. Deoxyinosine:orthophosphate ribosyltransferase (rxn01985_c0), EC 2.4.2.1, 2.4.2.4
   Phosphate + Deoxyinosine ⇌ HYXN + deoxyribose-1-phosphate  (cytosol)
   Genes: bin53.fa_assembly.RAST.CDS.1510_mRNA and bin53.fa_assembly.RAST.CDS.1510

11. Xanthosine:orthophosphate ribosyltransferase (rxn01649_c0), EC 2.4.2.1, 2.4.2.-
   Phosphate + Xanthosine ⇌ XAN + Ribose 1-phosphate  (cytosol)
   Genes: bin53.fa_assembly.RAST.CDS.1510_mRNA and bin53.fa_assembly.RAST.CDS.1510

12. XMP:pyrophosphate phosphoribosyltransferase (rxn01544_c0), EC 2.4.2.22, 2.4.2.8
   PRPP + XAN → PPi + H+ + XMP  (cytosol)
   Genes: bin53.fa_assembly.RAST.CDS.22 and bin53.fa_assembly.RAST.CDS.22_mRNA

13. Xanthosine 5'-phosphate phosphohydrolase (rxn01961_c0), EC 3.1.3.5
   H2O + XMP → Phosphate + Xanthosine  (cytosol)
   Genes: bin53.fa_assembly.RAST.CDS.1646_mRNA and bin53.fa_assembly.RAST.CDS.1646

14. IMP:NAD+ oxidoreductase (rxn00834_c0), EC 1.1.1.205
   H2O + NAD + IMP ⇌ NADH + H+ + XMP  (cytosol)
   Genes: bin53.fa_assembly.RAST.CDS.1257

15. ATP:GMP phosphotransferase (rxn00239_c0), EC 2.7.4.8
   ATP + H+ + GMP ⇌ ADP + GDP  (cytosol)
   Genes: bin53.fa_assembly.RAST.CDS.744_mRNA and bin53.fa_assembly.RAST.CDS.744

16. guanosine-3',5'-bis(diphosphate) 3'-diphosphohydrolase (rxn00242_c0), EC 3.1.7.2
   H2O + Guanosine 3',5'-bis(diphosphate) → PPi + GDP  (cytosol)
   Genes: bin53.fa_assembly.RAST.CDS.889 and bin53.fa_assembly.RAST.CDS.923

17. Inosine 5'-triphosphate pyrophosphohydrolase (rxn00514_c0), EC 3.6.1.-, 3.6.1.19, 3.6.1.8
   H2O + ITP → PPi + 2 H+ + IMP  (cytosol)
   Genes: bin53.fa_assembly.RAST.CDS.1859

18. IMP:L-aspartate ligase (GDP-forming) (rxn00838_c0), EC 6.3.4.4
   GTP + L-Aspartate + IMP → Phosphate + GDP + 2 H+ + Adenylosuccinate  (cytosol)
   Genes: bin53.fa_assembly.RAST.CDS.1311_mRNA and bin53.fa_assembly.RAST.CDS.1311

19. N6-(1,2-dicarboxyethyl)AMP AMP-lyase (fumarate-forming) (rxn00800_c0), EC 4.3.2.2
   Adenylosuccinate ⇌ AMP + Fumarate  (cytosol)
   Genes: bin53.fa_assembly.RAST.CDS.511 or bin53.fa_assembly.RAST.CDS.511

20. 1-(5'-Phosphoribosyl)-5-amino-4-(N-succinocarboxamide)-imidazole AMP-lyase (rxn03136_c0), EC 4.3.2.2
   SAICAR ⇌ H+ + Fumarate + AICAR  (cytosol)
   Genes: bin53.fa_assembly.RAST.CDS.511

21. 10-Formyltetrahydrofolate:5'-phosphoribosyl-5-amino-4-imidazolecarboxamide formyltransferase (rxn03137_c0), EC 2.1.2.3
   10-Formyltetrahydrofolate + AICAR ⇌ Tetrahydrofolate + FAICAR  (cytosol)
   Genes: bin53.fa_assembly.RAST.CDS.1143_mRNA and bin53.fa_assembly.RAST.CDS.1143

22. 10-Formyltetrahydrofolate:5'-phosphoribosylglycinamide formyltransferase (rxn03004_c0), EC 2.1.2.2
   10-Formyltetrahydrofolate + GAR ⇌ H+ + Tetrahydrofolate + N-Formyl-GAR  (cytosol)
   Genes: bin53.fa_assembly.RAST.CDS.1141 and bin53.fa_assembly.RAST.CDS.1141_mRNA

23. 5'-Phosphoribosylformylglycinamide:L-glutamine amido-ligase (ADP-forming) (rxn03084_c0), EC 6.3.5.3
   H2O + ATP + L-Glutamine + N-Formyl-GAR → ADP + Phosphate + L-Glutamate + H+ + 5'-Phosphoribosylformylglycinamidine  (cytosol)
   Genes: bin53.fa_assembly.RAST.CDS.1145

24. 2-(Formamido)-N1-(5-phosphoribosyl)acetamidine cyclo-ligase (ADP-forming) (rxn02937_c0), EC 6.3.3.1
   ATP + 5'-Phosphoribosylformylglycinamidine → ADP + Phosphate + H+ + AIR  (cytosol)
   Genes: bin53.fa_assembly.RAST.CDS.1140_mRNA and bin53.fa_assembly.RAST.CDS.1140

25. IMP 1,2-hydrolase (decyclizing) (rxn00832_c0), EC 2.1.2.3, 3.5.4.10
   H2O + IMP ⇌ FAICAR  (cytosol)
   Genes: bin53.fa_assembly.RAST.CDS.1142 and bin53.fa_assembly.RAST.CDS.1142_mRNA

26. Inosine 5'-monophosphate phosphohydrolase (rxn00831_c0), EC 3.1.3.5, 3.1.3.99
   H2O + IMP → Phosphate + Inosine  (cytosol)
   Genes: bin53.fa_assembly.RAST.CDS.1646_mRNA and bin53.fa_assembly.RAST.CDS.1646

27. ATP:AMP phosphotransferase (rxn00097_c0), EC 2.7.4.3
   ATP + AMP + H+ ⇌ 2 ADP  (cytosol)
   Genes: bin53.fa_assembly.RAST.CDS.1070 and bin53.fa_assembly.RAST.CDS.1070_mRNA

28. 2'-Deoxyguanosine 5'-triphosphate:oxydized-thioredoxin 2'-oxidoreductase (rxn05234_c0), EC 1.17.4.2
   GTP + trdrd → H2O + dGTP + trdox  (cytosol)
   Genes: bin53.fa_assembly.RAST.CDS.1115 and bin53.fa_assembly.RAST.CDS.1115_mRNA

29. dGTP:pyruvate 2-O-phosphotransferase (rxn01354_c0), EC 2.7.1.40
   Pyruvate + dGTP ⇌ Phosphoenolpyruvate + H+ + dGDP  (cytosol)
   Genes: bin53.fa_assembly.RAST.CDS.1318_mRNA and bin53.fa_assembly.RAST.CDS.1318

30. dATP:pyruvate 2-O-phosphotransferase (rxn00840_c0), EC 2.7.1.40
   Pyruvate + dATP ⇌ Phosphoenolpyruvate + H+ + dADP  (cytosol)
   Genes: bin53.fa_assembly.RAST.CDS.1318_mRNA and bin53.fa_assembly.RAST.CDS.1318

31. ATP:dAMP phosphotransferase (rxn01127_c0), EC 2.7.4.3, 2.7.4.11
   ATP + H+ + dAMP ⇌ ADP + dADP  (cytosol)
   Genes: bin53.fa_assembly.RAST.CDS.1070 and bin53.fa_assembly.RAST.CDS.1070_mRNA

32. ATP:(d)GMP phosphotransferase (rxn01509_c0), EC 2.7.4.12, 2.7.4.8
   ATP + H+ + dGMP ⇌ ADP + dGDP  (cytosol)
   Genes: bin53.fa_assembly.RAST.CDS.744_mRNA and bin53.fa_assembly.RAST.CDS.744

33. 2'-Deoxyguanosine 5'-triphosphate diphosphohydrolase (rxn01351_c0), EC 3.6.1.-, 3.6.1.19
   H2O + dGTP → PPi + 2 H+ + dGMP  (cytosol)
   Genes: bin53.fa_assembly.RAST.CDS.12_mRNA and bin53.fa_assembly.RAST.CDS.12

34. 2'-Deoxyguanosine 5'-monophosphate phosphohydrolase (rxn01445_c0), EC 3.1.3.5
   H2O + dGMP → Phosphate + Deoxyguanosine  (cytosol)
   Genes: bin53.fa_assembly.RAST.CDS.1646_mRNA and bin53.fa_assembly.RAST.CDS.1646

35. 5-phosphoribosylamine:diphosphate phospho-alpha-D-ribosyltransferase (glutamate-amidating) (rxn00790_c0), EC 2.4.2.14
   H2O + L-Glutamine + PRPP → PPi + L-Glutamate + H+ + 5-Phosphoribosylamine  (cytosol)
   Genes: bin53.fa_assembly.RAST.CDS.1139 and bin53.fa_assembly.RAST.CDS.1139_mRNA

36. 5-Phospho-D-ribosylamine:glycine ligase (ADP-forming) (rxn02895_c0), EC 6.3.4.13
   ATP + Glycine + 5-Phosphoribosylamine → ADP + Phosphate + H+ + GAR  (cytosol)
   Genes: bin53.fa_assembly.RAST.CDS.1144_mRNA and bin53.fa_assembly.RAST.CDS.1144

37. Adenosine 5'-monophosphate phosphohydrolase (rxn00132_c0), EC 3.1.3.5
   H2O + AMP → Phosphate + Adenosine  (cytosol)
   Genes: bin53.fa_assembly.RAST.CDS.1646_mRNA and bin53.fa_assembly.RAST.CDS.1646

38. 5-carboxyamino-1-(5-phospho-D-ribosyl)imidazole carboxymutase (rxn05115_c0), EC 5.4.99.18
   5-phosphoribosyl-5-carboxyaminoimidazole ⇌ 5'-Phosphoribosyl-4-carboxy-5-aminoimidazole  (cytosol)
   Genes: bin53.fa_assembly.RAST.CDS.1137 and bin53.fa_assembly.RAST.CDS.1137_mRNA

39. 1-(5-Phosphoribosyl)-5-amino-4-carboxyimidazole:L-aspartate ligase (ADP-forming) (rxn03147_c0), EC 6.3.2.6
   ATP + L-Aspartate + 5'-Phosphoribosyl-4-carboxy-5-aminoimidazole → ADP + Phosphate + H+ + SAICAR  (cytosol)
   Genes: bin53.fa_assembly.RAST.CDS.1138 and bin53.fa_assembly.RAST.CDS.1138_mRNA

40. ADPribose ribophosphohydrolase (rxn00775_c0), EC 3.6.1.-, 3.6.1.13, 3.6.1.21, 3.6.1.53
   H2O + ADPribose → AMP + 2 H+ + ribose-5-phosphate  (cytosol)
   Genes: bin53.fa_assembly.RAST.CDS.508_mRNA and bin53.fa_assembly.RAST.CDS.508

41. GTP:pyruvate 2-O-phosphotransferase (rxn00304_c0), EC 2.7.1.40
   Pyruvate + GTP → GDP + Phosphoenolpyruvate + H+  (cytosol)
   Genes: bin53.fa_assembly.RAST.CDS.1318_mRNA and bin53.fa_assembly.RAST.CDS.1318

42. ATP:GTP 3'-diphosphotransferase (rxn00303_c0), EC 2.7.6.5
   ATP + GTP → AMP + 2 H+ + Guanosine 5'-triphosphate,3'-diphosphate  (cytosol)
   Genes: bin53.fa_assembly.RAST.CDS.889 and bin53.fa_assembly.RAST.CDS.923

43. GTP phosphohydrolase (vesicle-releasing) (rxn00241_c0), EC 3.6.1.5, 3.6.1.15, 3.6.5.4, 3.6.5.5, 3.6.5.2, 3.6.5.6, 3.6.5.3, 3.6.5.1
   H2O + GTP → Phosphate + GDP + H+  (cytosol)
   Genes: bin53.fa_assembly.RAST.CDS.945_mRNA and bin53.fa_assembly.RAST.CDS.1551 and bin53.fa_assembly.RAST.CDS.945 and bin53.fa_assembly.RAST.CDS.170 and bin53.fa_assembly.RAST.CDS.170_mRNA and bin53.fa_assembly.RAST.CDS.400_mRNA and bin53.fa_assembly.RAST.CDS.1551_mRNA and bin53.fa_assembly.RAST.CDS.400

44. 2'-Deoxyadenosine 5'-monophosphate phosphohydrolase (rxn01507_c0), EC 3.1.3.5
   H2O + dAMP → Phosphate + Deoxyadenosine  (cytosol)
   Genes: bin53.fa_assembly.RAST.CDS.1646_mRNA and bin53.fa_assembly.RAST.CDS.1646

45. GTP diphosphohydrolase (diphosphate-forming) (rxn00301_c0), EC 3.6.1.8, 3.6.1.19
   H2O + GTP → PPi + 2 H+ + GMP  (cytosol)
   Genes: bin53.fa_assembly.RAST.CDS.12_mRNA and bin53.fa_assembly.RAST.CDS.12

46. 2'-Deoxyguanosine 5'-diphosphate:oxidized-thioredoxin 2'-oxidoreductase (rxn05233_c0), EC 1.17.4.1
   GDP + trdrd → H2O + dGDP + trdox  (cytosol)
   Genes: bin53.fa_assembly.RAST.CDS.767 and bin53.fa_assembly.RAST.CDS.69 and bin53.fa_assembly.RAST.CDS.1399

47. ATP diphosphohydrolase (diphosphate-forming) (rxn00063_c0), EC 3.6.1.8
   H2O + ATP → PPi + AMP + 2 H+  (cytosol)
   Genes: bin53.fa_assembly.RAST.CDS.12_mRNA and bin53.fa_assembly.RAST.CDS.12

48. 2'-Deoxyinosine-5'-triphosphate pyrophosphohydrolase (rxn02518_c0), EC 3.6.1.-, 3.6.1.19
   H2O + dITP → PPi + 2 H+ + dIMP  (cytosol)
   Genes: bin53.fa_assembly.RAST.CDS.1859

49. 2'-Deoxyadenosine 5'-triphosphate:oxydized-thioredoxin 2'-oxidoreductase (rxn05232_c0), EC 1.17.4.2
   ATP + trdrd → H2O + dATP + trdox  (cytosol)
   Genes: bin53.fa_assembly.RAST.CDS.1115 and bin53.fa_assembly.RAST.CDS.1115_mRNA

50. rxn04457 (rxn04457_c0)
   5-Hydroxy-2-oxo-4-ureido-2,5-dihydro-1H-imidazole-5-carboxylate → CO2 + (R)-Allantoin  (cytosol)

51. ATP hydrolysis (rxn00062_c0), EC 3.6.3.20, 3.6.3.5, 3.6.3.16, 3.6.1.5, 3.6.3.25, 3.6.3.30, 3.6.3.7, 3.6.4.1, 3.6.4.3, 3.6.3.18, 3.6.4.4, 3.6.4.8, 3.6.3.40, 3.6.3.11, 3.6.3.12, 3.6.3.2, 3.6.3.35, 3.6.3.22, 3.6.3.8, 3.6.4.2, 3.6.3.14, 3.6.3.50, 3.6.3.36, 3.6.3.37, 3.6.4.10, 3.6.3.38, 3.6.4.11, 3.6.3.19, 3.6.1.3, 3.6.3.6, 3.6.3.33, 3.6.3.31, 3.6.1.15, 3.6.3.4, 3.6.3.43, 3.6.4.7, 3.6.3.39, 3.6.3.42, 3.6.3.1, 3.6.3.55, 3.6.3.49, 3.6.3.32, 3.6.4.6, 3.6.1.8, 3.6.3.46, 3.6.4.13, 3.6.3.17, 3.6.3.10, 3.6.3.26, 3.6.3.3, 3.6.3.34, 3.6.4.9, 3.6.3.15, 3.6.3.52, 3.6.3.28, 3.6.3.48, 3.6.4.12, 3.6.3.53, 3.6.3.41, 3.6.3.21, 3.6.3.24, 3.6.3.44, 3.6.3.23, 3.6.3.47, 3.6.3.54, 3.6.3.9, 3.6.3.27, 3.6.3.29, 3.6.3.51, 3.6.4.5
   ATP + H2O → ADP + Phosphate + H+  (cytosol)

52. ATP:GDP phosphotransferase (rxn00237_c0), EC 2.7.4.6
   ATP + GDP → ADP + GTP  (cytosol)

Genes: bin53.fa_assembly.RAST.CDS.1510_mRNA, bin53.fa_assembly.RAST.CDS.1510, bin53.fa_assembly.RAST.CDS.511, bin53.fa_assembly.RAST.CDS.1859, bin53.fa_assembly.RAST.CDS.889, bin53.fa_assembly.RAST.CDS.923, bin53.fa_assembly.RAST.CDS.1070, bin53.fa_assembly.RAST.CDS.1070_mRNA, bin53.fa_assembly.RAST.CDS.1646_mRNA, bin53.fa_assembly.RAST.CDS.1646, bin53.fa_assembly.RAST.CDS.1318_mRNA, bin53.fa_assembly.RAST.CDS.1318, bin53.fa_assembly.RAST.CDS.1258, bin53.fa_assembly.RAST.CDS.1115, bin53.fa_assembly.RAST.CDS.1115_mRNA, bin53.fa_assembly.RAST.CDS.1139, bin53.fa_assembly.RAST.CDS.1139_mRNA, bin53.fa_assembly.RAST.CDS.1311_mRNA, bin53.fa_assembly.RAST.CDS.1311, bin53.fa_assembly.RAST.CDS.744_mRNA, bin53.fa_assembly.RAST.CDS.744, bin53.fa_assembly.RAST.CDS.1138, bin53.fa_assembly.RAST.CDS.1138_mRNA, bin53.fa_assembly.RAST.CDS.22, bin53.fa_assembly.RAST.CDS.22_mRNA, bin53.fa_assembly.RAST.CDS.1142, bin53.fa_assembly.RAST.CDS.1142_mRNA, bin53.fa_assembly.RAST.CDS.1137, bin53.fa_assembly.RAST.CDS.1137_mRNA, bin53.fa_assembly.RAST.CDS.508_mRNA, bin53.fa_assembly.RAST.CDS.508, bin53.fa_assembly.RAST.CDS.1144_mRNA, bin53.fa_assembly.RAST.CDS.1144, bin53.fa_assembly.RAST.CDS.1140_mRNA, bin53.fa_assembly.RAST.CDS.1140, bin53.fa_assembly.RAST.CDS.1143_mRNA, bin53.fa_assembly.RAST.CDS.1143, bin53.fa_assembly.RAST.CDS.1257, bin53.fa_assembly.RAST.CDS.945_mRNA, bin53.fa_assembly.RAST.CDS.1551, bin53.fa_assembly.RAST.CDS.945, bin53.fa_assembly.RAST.CDS.170, bin53.fa_assembly.RAST.CDS.170_mRNA, bin53.fa_assembly.RAST.CDS.400_mRNA, bin53.fa_assembly.RAST.CDS.1551_mRNA, bin53.fa_assembly.RAST.CDS.400, bin53.fa_assembly.RAST.CDS.12_mRNA, bin53.fa_assembly.RAST.CDS.12, bin53.fa_assembly.RAST.CDS.1145, bin53.fa_assembly.RAST.CDS.767, bin53.fa_assembly.RAST.CDS.69, bin53.fa_assembly.RAST.CDS.1399, bin53.fa_assembly.RAST.CDS.1141, bin53.fa_assembly.RAST.CDS.1141_mRNA